Lactobacillus crispatus ST1 (Tjmoutinho/Lactobacillus): Transport
Organism: Lactobacillus crispatus ST1
95 reactions and 67 genes.
The model file names no subsystems; reactions are grouped by the subsystem or pathway that their identifiers have in BiGG, VMH, KEGG or MetaCyc, so a group may be only a fragment of its pathway.

- 2 H+ [cytosol] + H2 [cytosol] + Ubiquinone-8 [cytosol] → 2 H+ [extracellular] + Ubiquinol-8 [cytosol]. hydrogenase (ubiquinone-8: 2 protons) (EC 1.18.99.1), encoded by 748671_._3_._peg_._1618.
- H2O [cytosol] + ATP [cytosol] + L-methionine R-oxide [extracellular] → ADP [cytosol] + Phosphate [cytosol] + H+ [cytosol] + L-methionine R-oxide [cytosol]. L-methionine R-oxide transport via ABC system, encoded by (748671_._3_._peg_._1458 or 748671_._3_._peg_._934) and 748671_._3_._peg_._936.
- H2O [cytosol] + ATP [cytosol] + Pb [cytosol] → ADP [cytosol] + Phosphate [cytosol] + H+ [cytosol] + Pb [extracellular]. Lead (Pb+2) ABC transporter, encoded by 748671_._3_._peg_._1195 or 748671_._3_._peg_._1969.
- Glycine [extracellular] + H+ [extracellular] ⇌ Glycine [cytosol] + H+ [cytosol]. glycine transport in/out via proton symport (EC 2.A.3.1.-), encoded by 748671_._3_._peg_._1912 or 748671_._3_._peg_._444.
- H2O [cytosol] + ATP [cytosol] + L-alanylglycine [extracellular] → ADP [cytosol] + Phosphate [cytosol] + H+ [cytosol] + L-alanylglycine [cytosol]. oligopeptide-transporting ATPase (EC 3.6.3.23, 3.A.1.5.-), encoded by (748671_._3_._peg_._1288 or 748671_._3_._peg_._197) or (748671_._3_._peg_._1285 or 748671_._3_._peg_._1286 or 748671_._3_._peg_._195) or (748671_._3_._peg_._1289 or 748671_._3_._peg_._196) or (748671_._3_._peg_._1284 or 748671_._3_._peg_._1454 or 748671_._3_._peg_._1665 or 748671_._3_._peg_._191 or 748671_._3_._peg_._192 or 748671_._3_._peg_._32 or 748671_._3_._peg_._495).
- H2O [cytosol] + ATP [cytosol] + ala-L-Thr-L [extracellular] → ADP [cytosol] + Phosphate [cytosol] + H+ [cytosol] + ala-L-Thr-L [cytosol]. Dipeptide transport via ABC system (ala-thr) (EC 3.A.1.5.-), encoded by (748671_._3_._peg_._1288 or 748671_._3_._peg_._197) or (748671_._3_._peg_._1285 or 748671_._3_._peg_._1286 or 748671_._3_._peg_._195) or (748671_._3_._peg_._1289 or 748671_._3_._peg_._196) or (748671_._3_._peg_._1284 or 748671_._3_._peg_._1454 or 748671_._3_._peg_._1665 or 748671_._3_._peg_._191 or 748671_._3_._peg_._192 or 748671_._3_._peg_._32 or 748671_._3_._peg_._495).
- H2O [cytosol] + ATP [cytosol] + ala-L-glu-L [extracellular] → ADP [cytosol] + Phosphate [cytosol] + H+ [cytosol] + ala-L-glu-L [cytosol]. Dipeptide transport via ABC system (ala-glu) (EC 3.A.1.5.-), encoded by (748671_._3_._peg_._1288 or 748671_._3_._peg_._197) or (748671_._3_._peg_._1285 or 748671_._3_._peg_._1286 or 748671_._3_._peg_._195) or (748671_._3_._peg_._1289 or 748671_._3_._peg_._196) or (748671_._3_._peg_._1284 or 748671_._3_._peg_._1454 or 748671_._3_._peg_._1665 or 748671_._3_._peg_._191 or 748671_._3_._peg_._192 or 748671_._3_._peg_._32 or 748671_._3_._peg_._495).
- Phosphoenolpyruvate [cytosol] + Salicin [extracellular] ⇌ Pyruvate [cytosol] + Salicin-6P [cytosol]. salicin transport via PEP:Pyr PTS, encoded by (748671_._3_._peg_._1564 or 748671_._3_._peg_._1653 or 748671_._3_._peg_._707) and (748671_._3_._peg_._1564 or 748671_._3_._peg_._1653 or 748671_._3_._peg_._707) and (748671_._3_._peg_._1564 or 748671_._3_._peg_._1653 or 748671_._3_._peg_._707) and 748671_._3_._peg_._630.
- Phosphoenolpyruvate [cytosol] + GLUM [extracellular] ⇌ Pyruvate [cytosol] + D-Glucosamine phosphate [cytosol]. D-glucosamine transport via PEP:Pyr PTS, encoded by 748671_._3_._peg_._630.
- Phosphoenolpyruvate [cytosol] + D-Fructose [extracellular] ⇌ Pyruvate [cytosol] + D-fructose-1-phosphate [cytosol]. D-fructose transport via PEP:Pyr PTS, encoded by 748671_._3_._peg_._1777 and 748671_._3_._peg_._1777 and 748671_._3_._peg_._1777 and 748671_._3_._peg_._630.
- Phosphoenolpyruvate [cytosol] + D-Mannitol [extracellular] ⇌ Pyruvate [cytosol] + D-mannitol-1-phosphate [cytosol]. mannitol transport via PEP:Pyr PTS, encoded by 748671_._3_._peg_._448 and 748671_._3_._peg_._448 and 748671_._3_._peg_._449 and 748671_._3_._peg_._630.
- Phosphoenolpyruvate [cytosol] + Maltose [extracellular] ⇌ Pyruvate [cytosol] + maltose-6-phosphate [cytosol]. maltose transport via PEP:Pyr PTS, encoded by 748671_._3_._peg_._630.
- Phosphoenolpyruvate [cytosol] + Sucrose [extracellular] ⇌ Pyruvate [cytosol] + 6-Phosphosucrose [cytosol]. sucrose transport via PEP:Pyr PTS, encoded by (748671_._3_._peg_._1485 or 748671_._3_._peg_._392) and (748671_._3_._peg_._1485 or 748671_._3_._peg_._392) and 748671_._3_._peg_._630.
- Phosphoenolpyruvate [cytosol] + Dulcose [extracellular] ⇌ Pyruvate [cytosol] + Galactitol 1-phosphate [cytosol]. Galactitol transport via PEP:Pyr PTS, encoded by 748671_._3_._peg_._630.
- Phosphoenolpyruvate [cytosol] + N-Acetyl-D-glucosamine [extracellular] ⇌ Pyruvate [cytosol] + N-Acetyl-D-glucosamine 6-phosphate [cytosol]. N-Acetyl-D-glucosamine transport via PEP:Pyr PTS, encoded by 748671_._3_._peg_._630.
- Phosphoenolpyruvate [cytosol] + Ursin [extracellular] ⇌ Pyruvate [cytosol] + Arbutin-6P [cytosol]. arbutin transport via PEP:Pyr PTS, encoded by (748671_._3_._peg_._1564 or 748671_._3_._peg_._1653 or 748671_._3_._peg_._707) and (748671_._3_._peg_._1564 or 748671_._3_._peg_._1653 or 748671_._3_._peg_._707) and (748671_._3_._peg_._1564 or 748671_._3_._peg_._1653 or 748671_._3_._peg_._707) and 748671_._3_._peg_._630.
- Phosphoenolpyruvate [cytosol] + Sorbitol [extracellular] ⇌ Pyruvate [cytosol] + Sorbitol 6-phosphate [cytosol]. D-sorbitol transport via PEP:Pyr PTS, encoded by 748671_._3_._peg_._630.
- Phosphoenolpyruvate [cytosol] + D-Mannose [extracellular] ⇌ Pyruvate [cytosol] + D-mannose-6-phosphate [cytosol]. D-mannose transport via PEP:Pyr PTS, encoded by 748671_._3_._peg_._440 or (748671_._3_._peg_._438 and 748671_._3_._peg_._438 and 748671_._3_._peg_._439 and 748671_._3_._peg_._630).
- D-Glucose [extracellular] + Phosphoenolpyruvate [cytosol] ⇌ Pyruvate [cytosol] + D-glucose-6-phosphate [cytosol]. D-glucose transport via PEP:Pyr PTS, encoded by 748671_._3_._peg_._630.
- Phosphoenolpyruvate [cytosol] + TRHL [extracellular] ⇌ Pyruvate [cytosol] + Trehalose 6-phosphate [cytosol]. trehalose transport via PEP:Pyr PTS, encoded by 748671_._3_._peg_._1810 and 748671_._3_._peg_._1810 and 748671_._3_._peg_._630.
- Phosphoenolpyruvate [cytosol] + CELB [extracellular] ⇌ Pyruvate [cytosol] + cellobiose 6-phoshate [cytosol]. cellobiose transport via PEP:Pyr PTS, encoded by (748671_._3_._peg_._1538 or 748671_._3_._peg_._1550 or 748671_._3_._peg_._1575 or 748671_._3_._peg_._473 or 748671_._3_._peg_._474 or 748671_._3_._peg_._601 or 748671_._3_._peg_._870 or 748671_._3_._peg_._875) or 748671_._3_._peg_._867.
- H2O [cytosol] + ATP [cytosol] + Cd2+ [cytosol] → ADP [cytosol] + Phosphate [cytosol] + H+ [cytosol] + Cd2+ [extracellular]. Cadmium-translocating P-type ATPase (EC 3.6.3.3, 3.6.3.46, 3.A.3.-.-), encoded by 748671_._3_._peg_._1195 or 748671_._3_._peg_._1969.
- H2O [cytosol] + ATP [cytosol] + Glycerol-3-phosphate [extracellular] → ADP [cytosol] + Phosphate [cytosol] + H+ [cytosol] + Glycerol-3-phosphate [cytosol]. ATP phosphohydrolase (glycerol-3-phosphate-importing) (EC 3.6.3.20, 7.6.2.j), encoded by 748671_._3_._peg_._1644 or 748671_._3_._peg_._1642.
- H2O [cytosol] → H2O [extracellular]. H2Ot5, no gene assigned.
- H2O [cytosol] + ATP [cytosol] + Cys-Gly [extracellular] → ADP [cytosol] + Phosphate [cytosol] + H+ [cytosol] + Cys-Gly [cytosol]. oligopeptide-transporting ATPase (EC 3.6.3.23, 3.A.1.5.-), encoded by (748671_._3_._peg_._1288 or 748671_._3_._peg_._197) or (748671_._3_._peg_._1285 or 748671_._3_._peg_._1286 or 748671_._3_._peg_._195) or (748671_._3_._peg_._1289 or 748671_._3_._peg_._196) or (748671_._3_._peg_._1284 or 748671_._3_._peg_._1454 or 748671_._3_._peg_._1665 or 748671_._3_._peg_._191 or 748671_._3_._peg_._192 or 748671_._3_._peg_._32 or 748671_._3_._peg_._495).
- H2O [cytosol] + ATP [cytosol] + Gly-Met [extracellular] → ADP [cytosol] + Phosphate [cytosol] + H+ [cytosol] + Gly-Met [cytosol]. oligopeptide-transporting ATPase (EC 3.6.3.23, 3.A.1.5.-), encoded by (748671_._3_._peg_._1288 or 748671_._3_._peg_._197) or (748671_._3_._peg_._1285 or 748671_._3_._peg_._1286 or 748671_._3_._peg_._195) or (748671_._3_._peg_._1289 or 748671_._3_._peg_._196) or (748671_._3_._peg_._1284 or 748671_._3_._peg_._1454 or 748671_._3_._peg_._1665 or 748671_._3_._peg_._191 or 748671_._3_._peg_._192 or 748671_._3_._peg_._32 or 748671_._3_._peg_._495).
- H2O [cytosol] + ATP [cytosol] + Phosphate [extracellular] ⇌ ADP [cytosol] + 2 Phosphate [cytosol] + H+ [cytosol]. phosphate-transporting ATPase (EC 3.6.3.27, 3.A.1.7.-, 7.3.2.1), encoded by (748671_._3_._peg_._357 or 748671_._3_._peg_._358) and 748671_._3_._peg_._354 and 748671_._3_._peg_._355 and 748671_._3_._peg_._356.
- H2O [cytosol] + ATP [cytosol] + L-Methionine [extracellular] → ADP [cytosol] + Phosphate [cytosol] + L-Methionine [cytosol] + H+ [cytosol]. nonpolar-amino-acid-transporting ATPase (EC 3.6.3.22), encoded by (748671_._3_._peg_._1458 or 748671_._3_._peg_._934) and 748671_._3_._peg_._936.
- 0.5 O2 [cytosol] + 2.5 H+ [cytosol] + Ubiquinol-8 [cytosol] → H2O [cytosol] + 2.5 H+ [extracellular] + Ubiquinone-8 [cytosol]. cytochrome oxidase bo3 (ubiquinol-8: 2.5 protons), encoded by 748671_._3_._peg_._1617 and 748671_._3_._peg_._1618.
- H2O [cytosol] + ATP [cytosol] + Zn2+ [extracellular] → ADP [cytosol] + Phosphate [cytosol] + Zn2+ [cytosol] + H+ [cytosol]. zinc transport via ABC system (EC 3.A.1.15.-, 7.2.2.s), encoded by 748671_._3_._peg_._1774.
- H2O [cytosol] + ATP [cytosol] + ala-L-asp-L [extracellular] → ADP [cytosol] + Phosphate [cytosol] + H+ [cytosol] + ala-L-asp-L [cytosol]. oligopeptide-transporting ATPase (EC 3.6.3.23, 3.A.1.5.-), encoded by (748671_._3_._peg_._1288 or 748671_._3_._peg_._197) or (748671_._3_._peg_._1285 or 748671_._3_._peg_._1286 or 748671_._3_._peg_._195) or (748671_._3_._peg_._1289 or 748671_._3_._peg_._196) or (748671_._3_._peg_._1284 or 748671_._3_._peg_._1454 or 748671_._3_._peg_._1665 or 748671_._3_._peg_._191 or 748671_._3_._peg_._192 or 748671_._3_._peg_._32 or 748671_._3_._peg_._495).
- H2O [cytosol] + ATP [cytosol] + Gly-Phe [extracellular] → ADP [cytosol] + Phosphate [cytosol] + H+ [cytosol] + Gly-Phe [cytosol]. Gly-Phe ABC transporters (EC 3.A.1.5.-), encoded by (748671_._3_._peg_._1288 or 748671_._3_._peg_._197) or (748671_._3_._peg_._1285 or 748671_._3_._peg_._1286 or 748671_._3_._peg_._195) or (748671_._3_._peg_._1289 or 748671_._3_._peg_._196) or (748671_._3_._peg_._1284 or 748671_._3_._peg_._1454 or 748671_._3_._peg_._1665 or 748671_._3_._peg_._191 or 748671_._3_._peg_._192 or 748671_._3_._peg_._32 or 748671_._3_._peg_._495).
- H+ [extracellular] + D-Serine [extracellular] ⇌ H+ [cytosol] + D-Serine [cytosol]. D-serine transport via proton symport (EC 2.A.3.1.-), encoded by 748671_._3_._peg_._1912 or 748671_._3_._peg_._444.
- L-Glutamate [extracellular] + GABA [cytosol] ⇌ L-Glutamate [cytosol] + GABA [extracellular]. 4-aminobutyrate/glutamate antiport, encoded by 748671_._3_._peg_._53.
- L-Serine [extracellular] + H+ [extracellular] ⇌ L-Serine [cytosol] + H+ [cytosol]. SERt2 (EC 2.A.42.-.-), encoded by 748671_._3_._peg_._1912 or 748671_._3_._peg_._444.
- H2O [cytosol] + ATP [cytosol] + D-Methionine [extracellular] → ADP [cytosol] + Phosphate [cytosol] + H+ [cytosol] + D-Methionine [cytosol]. D-methionine transport via ABC system (EC 7.4.2.j), encoded by (748671_._3_._peg_._1458 or 748671_._3_._peg_._934) and 748671_._3_._peg_._936.
- H2O [cytosol] + ATP [cytosol] + Gly-Cys [extracellular] → ADP [cytosol] + Phosphate [cytosol] + H+ [cytosol] + Gly-Cys [cytosol]. Gly-Cys ABC transporters (EC 3.A.1.5.-), encoded by (748671_._3_._peg_._1288 or 748671_._3_._peg_._197) or (748671_._3_._peg_._1285 or 748671_._3_._peg_._1286 or 748671_._3_._peg_._195) or (748671_._3_._peg_._1289 or 748671_._3_._peg_._196) or (748671_._3_._peg_._1284 or 748671_._3_._peg_._1454 or 748671_._3_._peg_._1665 or 748671_._3_._peg_._191 or 748671_._3_._peg_._192 or 748671_._3_._peg_._32 or 748671_._3_._peg_._495).
- H+ [extracellular] + XAN [extracellular] ⇌ H+ [cytosol] + XAN [cytosol]. Xanthine ion-coupled transport (EC 2.A.40.-.-), encoded by 748671_._3_._peg_._228.
- H2O [cytosol] + ATP [cytosol] + Gly-Gln [extracellular] → ADP [cytosol] + Phosphate [cytosol] + H+ [cytosol] + Gly-Gln [cytosol]. oligopeptide-transporting ATPase (EC 3.6.3.23, 3.A.1.5.-), encoded by (748671_._3_._peg_._1288 or 748671_._3_._peg_._197) or (748671_._3_._peg_._1285 or 748671_._3_._peg_._1286 or 748671_._3_._peg_._195) or (748671_._3_._peg_._1289 or 748671_._3_._peg_._196) or (748671_._3_._peg_._1284 or 748671_._3_._peg_._1454 or 748671_._3_._peg_._1665 or 748671_._3_._peg_._191 or 748671_._3_._peg_._192 or 748671_._3_._peg_._32 or 748671_._3_._peg_._495).
- H+ [extracellular] + Riboflavin [extracellular] ⇌ H+ [cytosol] + Riboflavin [cytosol]. riboflavin transport in via proton symport, encoded by 748671_._3_._peg_._992.
- H2O [cytosol] + ATP [cytosol] + Amylotriose [extracellular] → ADP [cytosol] + Phosphate [cytosol] + H+ [cytosol] + Amylotriose [cytosol]. ATP phosphohydrolase (disaccharide-importing) (EC 3.6.3.18), encoded by 748671_._3_._peg_._1859.
- H+ [extracellular] + D-Alanine [extracellular] ⇌ H+ [cytosol] + D-Alanine [cytosol]. D-alanine transport via proton symport (EC 2.A.3.1.-), encoded by (748671_._3_._peg_._1912 or 748671_._3_._peg_._444) or (748671_._3_._peg_._1912 or 748671_._3_._peg_._444).
- L-Malate [extracellular] + Na+ [extracellular] ⇌ L-Malate [cytosol] + Na+ [cytosol]. Na+/malate symporter, encoded by 748671_._3_._peg_._942.
- H+ [extracellular] + L-Malate [extracellular] ⇌ H+ [cytosol] + L-Malate [cytosol]. Maltose permease MAL31 (EC 2.A.56.-.-), encoded by 748671_._3_._peg_._942.
- H2O [cytosol] + ATP [cytosol] + Maltose [extracellular] → ADP [cytosol] + Phosphate [cytosol] + H+ [cytosol] + Maltose [cytosol]. Maltose-ABC transport (EC 3.6.3.18, 3.6.3.19, 3.A.1.1.-), encoded by 748671_._3_._peg_._1859.
- H2O [cytosol] + ATP [cytosol] + Gly-Tyr [extracellular] → ADP [cytosol] + Phosphate [cytosol] + H+ [cytosol] + Gly-Tyr [cytosol]. Gly-Try ABC transporters (EC 3.A.1.5.-), encoded by (748671_._3_._peg_._1288 or 748671_._3_._peg_._197) or (748671_._3_._peg_._1285 or 748671_._3_._peg_._1286 or 748671_._3_._peg_._195) or (748671_._3_._peg_._1289 or 748671_._3_._peg_._196) or (748671_._3_._peg_._1284 or 748671_._3_._peg_._1454 or 748671_._3_._peg_._1665 or 748671_._3_._peg_._191 or 748671_._3_._peg_._192 or 748671_._3_._peg_._32 or 748671_._3_._peg_._495).
- H2O [cytosol] + ATP [cytosol] + fe3 [extracellular] → ADP [cytosol] + Phosphate [cytosol] + H+ [cytosol] + fe3 [cytosol]. ATP phosphohydrolase (ferric-ion-transporting) (EC 3.6.3.30, 7.2.2.e), no gene assigned.
- H+ [cytosol] + Na+ [extracellular] ⇌ H+ [extracellular] + Na+ [cytosol]. Proton sodium antiport, encoded by 748671_._3_._peg_._1933 or 748671_._3_._peg_._1933.
- Co2+ [cytosol] ⇌ Co2+ [extracellular]. cobalt transport in/out via permease (no H+), encoded by 748671_._3_._peg_._1639.
- H2O [cytosol] + ATP [cytosol] + L-Methionine S-oxide [extracellular] → ADP [cytosol] + Phosphate [cytosol] + H+ [cytosol] + L-Methionine S-oxide [cytosol]. L-methionine S-oxide transport via ABC system, encoded by (748671_._3_._peg_._1458 or 748671_._3_._peg_._934) and 748671_._3_._peg_._936.
- 2-Oxoglutarate [extracellular] + H+ [extracellular] ⇌ 2-Oxoglutarate [cytosol] + H+ [cytosol]. Transport of a-ketoglutarate, extracellular (EC 2.A.1.6.-), encoded by 748671_._3_._peg_._942.
- H2O [cytosol] + ATP [cytosol] + Hg2+ [cytosol] → ADP [cytosol] + Phosphate [cytosol] + H+ [cytosol] + Hg2+ [extracellular]. Mercury (Hg+2) ABC transporter, encoded by 748671_._3_._peg_._1195 or 748671_._3_._peg_._1969.
- H2O [cytosol] + ATP [cytosol] + Ala-Leu [extracellular] → ADP [cytosol] + Phosphate [cytosol] + H+ [cytosol] + Ala-Leu [cytosol]. oligopeptide-transporting ATPase (EC 3.6.3.23, 3.A.1.5.-), encoded by (748671_._3_._peg_._1288 or 748671_._3_._peg_._197) or (748671_._3_._peg_._1285 or 748671_._3_._peg_._1286 or 748671_._3_._peg_._195) or (748671_._3_._peg_._1289 or 748671_._3_._peg_._196) or (748671_._3_._peg_._1284 or 748671_._3_._peg_._1454 or 748671_._3_._peg_._1665 or 748671_._3_._peg_._191 or 748671_._3_._peg_._192 or 748671_._3_._peg_._32 or 748671_._3_._peg_._495).
- H2O [cytosol] + ATP [cytosol] + gly-asp-L [extracellular] → ADP [cytosol] + Phosphate [cytosol] + H+ [cytosol] + gly-asp-L [cytosol]. oligopeptide-transporting ATPase (EC 3.6.3.23), encoded by (748671_._3_._peg_._1288 or 748671_._3_._peg_._197) or (748671_._3_._peg_._1285 or 748671_._3_._peg_._1286 or 748671_._3_._peg_._195) or (748671_._3_._peg_._1289 or 748671_._3_._peg_._196) or (748671_._3_._peg_._1284 or 748671_._3_._peg_._1454 or 748671_._3_._peg_._1665 or 748671_._3_._peg_._191 or 748671_._3_._peg_._192 or 748671_._3_._peg_._32 or 748671_._3_._peg_._495).
- 0.5 O2 [cytosol] + 2 H+ [cytosol] + Menaquinol 8 [cytosol] → H2O [cytosol] + 2 H+ [extracellular] + Menaquinone 8 [cytosol]. cytochrome oxidase bd (menaquinol-8: 2 protons), encoded by 748671_._3_._peg_._1618 or 748671_._3_._peg_._1617.
- H+ [extracellular] + HYXN [extracellular] ⇌ H+ [cytosol] + HYXN [cytosol]. Hypoxanthine ion-coupled transport, encoded by 748671_._3_._peg_._1954 or 748671_._3_._peg_._1957.
- H2O [cytosol] + ATP [cytosol] + gly-pro-L [extracellular] → ADP [cytosol] + Phosphate [cytosol] + H+ [cytosol] + gly-pro-L [cytosol]. Dipeptide transport via ABC system (gly-pro-L) (EC 3.A.1.5.-), encoded by (748671_._3_._peg_._1288 or 748671_._3_._peg_._197) or (748671_._3_._peg_._1285 or 748671_._3_._peg_._1286 or 748671_._3_._peg_._195) or (748671_._3_._peg_._1289 or 748671_._3_._peg_._196) or (748671_._3_._peg_._1284 or 748671_._3_._peg_._1454 or 748671_._3_._peg_._1665 or 748671_._3_._peg_._191 or 748671_._3_._peg_._192 or 748671_._3_._peg_._32 or 748671_._3_._peg_._495).
- H2O [cytosol] + ATP [cytosol] + Maltohexaose [extracellular] → ADP [cytosol] + Phosphate [cytosol] + H+ [cytosol] + Maltohexaose [cytosol]. maltohexaose transport via ABC system, encoded by 748671_._3_._peg_._1859.
- H2O [cytosol] + ATP [cytosol] + Gly-Leu [extracellular] → ADP [cytosol] + Phosphate [cytosol] + H+ [cytosol] + Gly-Leu [cytosol]. Gly-Leu ABC transporters (EC 3.A.1.5.-), encoded by (748671_._3_._peg_._1288 or 748671_._3_._peg_._197) or (748671_._3_._peg_._1285 or 748671_._3_._peg_._1286 or 748671_._3_._peg_._195) or (748671_._3_._peg_._1289 or 748671_._3_._peg_._196) or (748671_._3_._peg_._1284 or 748671_._3_._peg_._1454 or 748671_._3_._peg_._1665 or 748671_._3_._peg_._191 or 748671_._3_._peg_._192 or 748671_._3_._peg_._32 or 748671_._3_._peg_._495).
- O2 [extracellular] ⇌ O2 [cytosol]. O2 transport via diffusion, no gene assigned.
- H2O [cytosol] + ATP [cytosol] + gly-glu-L [extracellular] → ADP [cytosol] + Phosphate [cytosol] + H+ [cytosol] + gly-glu-L [cytosol]. Dipeptide transport via ABC system (gly-glu), encoded by (748671_._3_._peg_._1288 or 748671_._3_._peg_._197) or (748671_._3_._peg_._1285 or 748671_._3_._peg_._1286 or 748671_._3_._peg_._195) or (748671_._3_._peg_._1289 or 748671_._3_._peg_._196) or (748671_._3_._peg_._1284 or 748671_._3_._peg_._1454 or 748671_._3_._peg_._1665 or 748671_._3_._peg_._191 or 748671_._3_._peg_._192 or 748671_._3_._peg_._32 or 748671_._3_._peg_._495).
- H2O [cytosol] + ATP [cytosol] + Ala-Gln [extracellular] → ADP [cytosol] + Phosphate [cytosol] + H+ [cytosol] + Ala-Gln [cytosol]. oligopeptide-transporting ATPase (EC 3.6.3.23, 3.A.1.5.-), encoded by (748671_._3_._peg_._1288 or 748671_._3_._peg_._197) or (748671_._3_._peg_._1285 or 748671_._3_._peg_._1286 or 748671_._3_._peg_._195) or (748671_._3_._peg_._1289 or 748671_._3_._peg_._196) or (748671_._3_._peg_._1284 or 748671_._3_._peg_._1454 or 748671_._3_._peg_._1665 or 748671_._3_._peg_._191 or 748671_._3_._peg_._192 or 748671_._3_._peg_._32 or 748671_._3_._peg_._495).
- H+ [extracellular] + Uracil [extracellular] ⇌ H+ [cytosol] + Uracil [cytosol]. Uracil permease (EC 2.A.40.-.-), encoded by 748671_._3_._peg_._543.
- H2O [cytosol] + ATP [cytosol] + L-Glutamine [extracellular] → ADP [cytosol] + Phosphate [cytosol] + L-Glutamine [cytosol] + H+ [cytosol]. ATP phosphohydrolase (polar-amino-acid-importing) (EC 3.6.3.21, 7.4.2.1), encoded by 748671_._3_._peg_._564.
- H2O [cytosol] + ATP [cytosol] + met-L-ala-L [extracellular] → ADP [cytosol] + Phosphate [cytosol] + H+ [cytosol] + met-L-ala-L [cytosol]. Dipeptide transport via ABC system (met-ala) (EC 3.A.1.5.-), encoded by (748671_._3_._peg_._1288 or 748671_._3_._peg_._197) or (748671_._3_._peg_._1285 or 748671_._3_._peg_._1286 or 748671_._3_._peg_._195) or (748671_._3_._peg_._1289 or 748671_._3_._peg_._196) or (748671_._3_._peg_._1284 or 748671_._3_._peg_._1454 or 748671_._3_._peg_._1665 or 748671_._3_._peg_._191 or 748671_._3_._peg_._192 or 748671_._3_._peg_._32 or 748671_._3_._peg_._495).
- H2O [cytosol] + ATP [cytosol] + gly-asn-L [extracellular] → ADP [cytosol] + Phosphate [cytosol] + H+ [cytosol] + gly-asn-L [cytosol]. Dipeptide transport via ABC system (gly-asn) (EC 3.A.1.5.-), encoded by (748671_._3_._peg_._1288 or 748671_._3_._peg_._197) or (748671_._3_._peg_._1285 or 748671_._3_._peg_._1286 or 748671_._3_._peg_._195) or (748671_._3_._peg_._1289 or 748671_._3_._peg_._196) or (748671_._3_._peg_._1284 or 748671_._3_._peg_._1454 or 748671_._3_._peg_._1665 or 748671_._3_._peg_._191 or 748671_._3_._peg_._192 or 748671_._3_._peg_._32 or 748671_._3_._peg_._495).
- K+ [extracellular] ⇌ K+ [cytosol]. Potassium uptake (EC 1.A.1.-.-), encoded by 748671_._3_._peg_._418.
- H2O [cytosol] + ATP [cytosol] + Ala-His [extracellular] → ADP [cytosol] + Phosphate [cytosol] + H+ [cytosol] + Ala-His [cytosol]. oligopeptide-transporting ATPase (EC 3.6.3.23, 3.A.1.5.-), encoded by (748671_._3_._peg_._1288 or 748671_._3_._peg_._197) or (748671_._3_._peg_._1285 or 748671_._3_._peg_._1286 or 748671_._3_._peg_._195) or (748671_._3_._peg_._1289 or 748671_._3_._peg_._196) or (748671_._3_._peg_._1284 or 748671_._3_._peg_._1454 or 748671_._3_._peg_._1665 or 748671_._3_._peg_._191 or 748671_._3_._peg_._192 or 748671_._3_._peg_._32 or 748671_._3_._peg_._495).
- H2O [cytosol] + ATP [cytosol] + Thiamin [extracellular] → ADP [cytosol] + Phosphate [cytosol] + H+ [cytosol] + Thiamin [cytosol]. thiamine transport via ABC system (EC 7.6.2.p), encoded by 748671_._3_._peg_._75 and 748671_._3_._peg_._76.
- CO2 [extracellular] ⇌ CO2 [cytosol]. CO2 transporter via diffusion, no gene assigned.
- H+ [extracellular] + L-Isoleucine [extracellular] → H+ [cytosol] + L-Isoleucine [cytosol]. Branched chain amino acid:H+ symporter (Isoleucine), no gene assigned.
- Ca2+ [extracellular] + H+ [cytosol] → Ca2+ [cytosol] + H+ [extracellular]. calcium transport in/out via proton antiporter (EC 2.A.19.-.-), no gene assigned.
- H2O [cytosol] + ATP [cytosol] + meso-2,6-Diaminopimelate [extracellular] → ADP [cytosol] + Phosphate [cytosol] + H+ [cytosol] + meso-2,6-Diaminopimelate [cytosol]. M-diaminopimelic acid ABC transport (EC 7.4.2.-), no gene assigned.
- Mn2+ [extracellular] + H+ [extracellular] → Mn2+ [cytosol] + H+ [cytosol]. manganese transport in via proton symport (EC 2.A.55.-.-), no gene assigned.
- H+ [extracellular] + Guanosine [extracellular] → H+ [cytosol] + Guanosine [cytosol]. Guanosine ion-coupled transport, no gene assigned.
- H2O [cytosol] + ATP [cytosol] + Spermidine [extracellular] → ADP [cytosol] + Phosphate [cytosol] + H+ [cytosol] + Spermidine [cytosol]. spermidine transport via ABC system (EC 3.6.3.31), no gene assigned.
- H+ [extracellular] + L-Valine [extracellular] → H+ [cytosol] + L-Valine [cytosol]. L-valine transport in via proton symport, no gene assigned.
- H+ [extracellular] + Folate [extracellular] → H+ [cytosol] + Folate [cytosol]. folate transport via proton simport, no gene assigned.
- H2O [cytosol] + ATP [cytosol] + Cobinamide [extracellular] → ADP [cytosol] + Phosphate [cytosol] + H+ [cytosol] + Cobinamide [cytosol]. Cobinamide transport via ABC system (EC 7.6.2.g), no gene assigned.
- H+ [extracellular] + Putrescine [extracellular] → H+ [cytosol] + Putrescine [cytosol]. Transport of putrescine, extracellular, no gene assigned.
- Sulfate [extracellular] + H+ [extracellular] → Sulfate [cytosol] + H+ [cytosol]. sulfate transport in via proton symport (EC 2.A.53.-.-), no gene assigned.
- L-Tryptophan [extracellular] + H+ [extracellular] → L-Tryptophan [cytosol] + H+ [cytosol]. L-tryptophan transport in via proton symport (EC 2.A.3.1.-), no gene assigned.
- NAD [cytosol] + 2.8 H+ [extracellular] + 2-Demethylmenaquinol 8 [cytosol] → NADH [cytosol] + 3.8 H+ [cytosol] + 2-Demethylmenaquinone 8 [cytosol]. NADH dehydrogenase (demethylmenaquinone-8 & 2.8 protons) (EC 1.6.5.3), no gene assigned.
- H2O [cytosol] + ATP [cytosol] + Heme [extracellular] → ADP [cytosol] + Phosphate [cytosol] + Heme [cytosol] + H+ [cytosol]. Heme transport via ABC system, no gene assigned.
- Cl- [extracellular] → Cl- [cytosol]. chlorideion transport out via diffusion, no gene assigned.
- H+ [extracellular] + ocdca [extracellular] → H+ [cytosol] + ocdca [cytosol]. Octadecanoate transport via proton symport, no gene assigned.
- CoA [extracellular] → CoA [cytosol]. CoA transporter, no gene assigned.
- Menaquinone 7 [extracellular] → Menaquinone 7 [cytosol]. Menaquinone transport, no gene assigned.
- L-Arginine [extracellular] + H+ [extracellular] → L-Arginine [cytosol] + H+ [cytosol]. ARGt2, no gene assigned.
- NADP [extracellular] → NADP [cytosol]. NADP transporter, no gene assigned.
- L-Lysine [extracellular] + H+ [extracellular] → L-Lysine [cytosol] + H+ [cytosol]. L-lysine reversible transport via proton symport, no gene assigned.
- H2O [cytosol] + ATP [cytosol] + Cu2+ [extracellular] → ADP [cytosol] + Phosphate [cytosol] + Cu2+ [cytosol] + H+ [cytosol]. Copper transport via ABC system, encoded by 748671_._3_._peg_._1195 or 748671_._3_._peg_._1969.
- H2O [cytosol] + ATP [cytosol] + Cu2+ [cytosol] → ADP [cytosol] + Phosphate [cytosol] + Cu2+ [extracellular] + H+ [cytosol]. Copper-transporting ATPase (EC 3.6.3.-, 3.6.3.4, 3.A.3.-.-), encoded by 748671_._3_._peg_._1195 or 748671_._3_._peg_._1969.
- H2O [cytosol] + ATP [cytosol] + Mg [extracellular] → ADP [cytosol] + Phosphate [cytosol] + H+ [cytosol] + Mg [cytosol]. Mg2+-importing ATPase (EC 3.6.3.2, 7.2.2.m), no gene assigned.
- Mg [cytosol] ⇌ Mg [extracellular]. magnesium transport in/out via permease (no H+) (EC 1.A.35.-.-), encoded by 748671_._3_._peg_._1639.